Pentose and glucuronate interconversions in Saccharomyces cerevisiae S288C
Subsystem of The Consensus Genome-Scale Metabolic Model of Yeast (hongzhonglu/digital_cell_course), a genome-scale metabolic model of Saccharomyces cerevisiae S288C. It holds 7 reactions and 3 genes.

1. arabinose reductase (r_0205), EC 1.1.1.-, 1.1.1.21
   H+ + L-arabinose + NADPH → L-arabinitol + NADP(+)  (cytoplasm)
   Genes: GRE3 [YHR104W]

2. L-arabinitol:NAD+ 4-oxidoreductase (L-xylulose-forming) (r_4489), EC 1.1.1.12
   L-arabinitol + NAD → H+ + NADH + L-xylulose  (cytoplasm)
   Note: added after the Biolog update (PR #149); rhea:16381;D-arabinose_C Source | MetaNetX ID curated (PR #220)

3. Xylitol:NADP+ 4-oxidoreductase (L-xylulose-forming) (r_4490), EC 1.1.1.10
   H+ + NADPH + L-xylulose ⇌ NADP(+) + xylitol  (cytoplasm)
   Note: added after the Biolog update (PR #149); rhea:17025;D-arabinose_C Source

4. xylitol dehydrogenase (D-xyulose-forming) (r_1092), EC 1.1.1.9
   NAD + xylitol → D-xylulose + H+ + NADH  (cytoplasm)
   Genes: XYL2 [YLR070C]

5. xylulokinase (r_1094), EC 2.7.1.17
   ATP + D-xylulose → ADP + D-xylulose 5-phosphate + H+  (cytoplasm)
   Genes: XKS1 [YGR194C]

6. xylose reductase (r_1093), EC 1.1.1.-, 1.1.1.21
   D-xylose + H+ + NADPH → NADP(+) + xylitol  (cytoplasm)
   Genes: GRE3 [YHR104W]

7. D-arabinitol:NAT 4-oxidoreductase (r_4492), EC 1.1.1.11
   NAD + D-arabinitol → D-xylulose + H+ + NADH  (cytoplasm)
   Note: added after the Biolog update (PR #149); rhea:17921;D-arabinose_C Source